One subsystem of Phenylobacterium-zucineum (paromita98/RECONSTRUCTION-OF-GENOME-SCALE-METABOLIC-MODEL), a genome-scale metabolic model of Phenylobacterium zucineum: 13 reactions and 6 genes.

1. Pyridoxamine-5'-phosphate:oxygen oxidoreductase (deaminating), EC 1.4.3.5
   H2O + O2 + Pyridoxamine phosphate => H2O2 + NH3 + Pyridoxal phosphate  (cytosol)
   Genes: NC_011144_1_3140603_3139947

2. pyridoxine 5'-phosphate oxidase (anaerboic, EC 1.4.3.5
   NAD + Pyridoxine phosphate <=> H+ + NADH + Pyridoxal phosphate  (cytosol)
   Genes: NC_011144_1_3140603_3139947

3. Pyridoxamine:oxygen oxidoreductase (deaminating), EC 1.4.3.5
   H2O + O2 + PM => H2O2 + NH3 + Pyridoxal  (cytosol)
   Genes: NC_011144_1_3140603_3139947

4. Pyridoxine:oxygen oxidoreductase (deaminating), EC 1.4.3.5
   O2 + Pyridoxol => H2O2 + Pyridoxal  (cytosol)
   Genes: NC_011144_1_1264871_1266499 or NC_011144_1_3140603_3139947

5. D-erythrose 4-phosphate:NAD+ oxidoreductase, EC 1.2.1.72
   H2O + NAD + D-Erythrose4-phosphate <=> 2 H+ + NADH + 4-Phosphoerythronate  (cytosol)
   Genes: NC_011144_1_3621700_3622704

6. 4-phospho-D-erythronate:NAD+ 2-oxidoreductase, EC 1.1.1.290
   NAD + 4-Phosphoerythronate <=> H+ + NADH + 2-Oxo-3-hydroxy-4-phosphobutanoate  (cytosol)

7. O-Phospho-4-hydroxy-L-threonine:2-oxoglutarate aminotransferase, EC 2.6.1.52
   2-Oxoglutarate + 4-(Phosphonooxy)-threonine <=> L-Glutamate + 2-Oxo-3-hydroxy-4-phosphobutanoate  (cytosol)

8. 3-Phosphoserine:2-oxoglutarate aminotransferase, EC 2.6.1.52
   2-Oxoglutarate + phosphoserine <=> L-Glutamate + 3-Phosphonooxypyruvate  (cytosol)

9. 1-Deoxy-D-xylulose-5-phosphate pyruvate-lyase (carboxylating), EC 2.2.1.7, 4.1.3.37
   Pyruvate + H+ + Glyceraldehyde3-phosphate => CO2 + 1-deoxy-D-xylulose5-phosphate  (cytosol)
   Genes: NC_011144_1_1004549_1006450

10. pyridoxine 5'-phosphate synthase, EC 2.6.99.2
   1-deoxy-D-xylulose5-phosphate + 3-Amino-2-oxopropyl phosphate => H+ + 2 H2O + Phosphate + Pyridoxine phosphate  (cytosol)
   Genes: NC_011144_1_2103461_2102712

11. Pyridoxine 5-phosphate:oxygen oxidoreductase (deaminating), EC 1.4.3.5
   O2 + Pyridoxine phosphate => H2O2 + Pyridoxal phosphate  (cytosol)
   Genes: NC_011144_1_3140603_3139947

12. NAD-dependent threonine 4-phosphate dehydrogenase, EC 1.1.1.262
   NAD + 4-(Phosphonooxy)-threonine <=> H+ + NADH + 2-Amino-3-oxo-4-phosphonooxybutyrate  (cytosol)
   Genes: NC_011144_1_1917590_1918561

13. 4-(phosphonooxy)threonine:NAD oxidoreductase, EC 1.1.1.262
   NAD + 4-(Phosphonooxy)-threonine => CO2 + NADH + 3-Amino-2-oxopropyl phosphate  (cytosol)
   Genes: NC_011144_1_1917590_1918561

Subsystem: pyridoxal 5'-phosphate biosynthesis I